Pathway: Propanoate metabolism - Halobacterium sp. GSL-19
KEGG pathway hags00640
Organism: Halobacterium sp. GSL-19 (Prokaryotes > Archaea > Methanobacteriota > Halobacterium)
Genes are placed on KEGG's reference pathway by orthology. The organism may not use every step.
Class: Metabolism > Carbohydrate metabolism

Propanoyl-CoA metabolism, propanoyl-CoA => succinyl-CoA (module M00741, complete in this genome)
1) Propanoyl-CoA => (S)-Methylmalonyl-CoA. ATP + Propanoyl-CoA + HCO3- <=> ADP + Orthophosphate + (S)-Methylmalonyl-CoA (R01859, EC 6.4.1.3). Catalysed by acetyl-CoA/propionyl-CoA/long-chain acyl-CoA carboxylase, biotin carboxylase, biotin carboxyl carrier protein: JT689_07550; acetyl-CoA/propionyl-CoA carboxylase carboxyl transferase subunit: JT689_07540; acetyl-CoA/propionyl-CoA carboxylase, PccX subunit: JT689_07545.
2) (S)-Methylmalonyl-CoA <=> (R)-Methylmalonyl-CoA. (R)-Methylmalonyl-CoA <=> (S)-Methylmalonyl-CoA (R02765, EC 5.1.99.1). Catalysed by methylmalonyl-CoA/ethylmalonyl-CoA epimerase: mce (JT689_03280).
3) (R)-Methylmalonyl-CoA <=> Succinyl-CoA (R00833, EC 5.4.99.2). Catalysed by methylmalonyl-CoA mutase, N-terminal domain: JT689_03290, JT689_03995; methylmalonyl-CoA mutase, C-terminal domain: JT689_04070.

Further reactions
Oxaloacetate + Propanoyl-CoA <=> 2-Methylcitrate. 2-Methylcitrate + CoA <=> Propanoyl-CoA + Oxaloacetate + H2O (R00931, EC 2.3.3.5). Catalysed by 2-methylcitrate synthase: JT689_09800.
(Z)-But-2-ene-1,2,3-tricarboxylate <=> (2S,3R)-3-Hydroxybutane-1,2,3-tricarboxylate. (2S,3R)-3-Hydroxybutane-1,2,3-tricarboxylate <=> (Z)-But-2-ene-1,2,3-tricarboxylate + H2O (R04425, EC 4.2.1.99). Catalysed by aconitate hydratase A / 2-methylisocitrate dehydratase: JT689_11845.
Propanoyl-CoA <=> Propionyladenylate. Propionyladenylate + CoA <=> AMP + Propanoyl-CoA (R00926, EC 6.2.1.1). Catalysed by acetyl-CoA synthetase: JT689_03305, acs (JT689_05320).
Propionyladenylate <=> Propanoate. ATP + Propanoate <=> Diphosphate + Propionyladenylate (R01354, EC 6.2.1.1). Catalysed by acetyl-CoA synthetase: JT689_03305, acs.
Propanoate <=> Propanoyl-CoA. ATP + Propanoate + CoA <=> ADP + Orthophosphate + Propanoyl-CoA (R00920, EC 6.2.1.13). Catalysed by acetate---CoA ligase (ADP-forming): JT689_05110.
Propanoyl-CoA => 2-Oxobutanoate. 2 Oxidized ferredoxin + 2-Oxobutanoate + CoA <=> 2 Reduced ferredoxin + Propanoyl-CoA + CO2 + 2 H+ (R01199, EC 1.2.7.1). Catalysed by pyruvate ferredoxin oxidoreductase alpha subunit: JT689_05910; pyruvate ferredoxin oxidoreductase beta subunit: JT689_05905.
Enzyme N6-(dihydrolipoyl)lysine => Enzyme N6-(lipoyl)lysine. Enzyme N6-(dihydrolipoyl)lysine + NAD+ <=> Enzyme N6-(lipoyl)lysine + NADH + H+ (R07618, EC 1.8.1.4). Catalysed by dihydrolipoyl dehydrogenase: lpdA (JT689_10310).
Propanoate <=> Propanoyl-CoA. Acetyl-CoA + Propanoate <=> Acetate + Propanoyl-CoA (R00928, EC 2.8.3.1). Catalysed by propionate CoA-transferase: JT689_00605.
beta-Alanine <=> 3-Oxopropanoate. beta-Alanine + 2-Oxoglutarate <=> 3-Oxopropanoate + L-Glutamate (R00908, EC 2.6.1.19). Catalysed by 4-aminobutyrate aminotransferase: JT689_07520.
Acetyl-CoA => Malonyl-CoA. ATP + Acetyl-CoA + HCO3- <=> ADP + Orthophosphate + Malonyl-CoA (R00742, EC 6.4.1.2). Catalysed by acetyl-CoA/propionyl-CoA/long-chain acyl-CoA carboxylase, biotin carboxylase, biotin carboxyl carrier protein: JT689_07550; acetyl-CoA/propionyl-CoA carboxylase carboxyl transferase subunit: JT689_07540; acetyl-CoA/propionyl-CoA carboxylase, PccX subunit: JT689_07545.
Succinate <=> Succinyl-CoA. ATP + Succinate + CoA <=> ADP + Orthophosphate + Succinyl-CoA (R00405, EC 6.2.1.5). Catalysed by succinyl-CoA synthetase alpha subunit: sucD (JT689_07595); succinyl-CoA synthetase beta subunit: sucC (JT689_07590).
(S)-Lactate <=> Lactoyl-CoA. Lactoyl-CoA + Propanoate <=> (S)-Lactate + Propanoyl-CoA (R01449, EC 2.8.3.1). Catalysed by propionate CoA-transferase: JT689_00605.

Compounds on the reference map, across all species
Acetyl-CoA; Succinate; Thiamin diphosphate; Malonyl-CoA; Succinyl-CoA; beta-Alanine; Propanoyl-CoA; 2-Oxobutanoate; Glycerone phosphate; Propanoate; (S)-Lactate; 3-Oxopropanoate; (S)-Lactaldehyde; Propanal; Acrylic acid; Methylglyoxal; Propane-1,2-diol; (S)-Methylmalonyl-CoA; Propynoate; Lactoyl-CoA; Propenoyl-CoA; 3-Hydroxypropanoate; (R)-Methylmalonyl-CoA; Methylmalonate; 2-Methylcitrate; beta-Alanyl-CoA; Propanoyl phosphate; (Z)-But-2-ene-1,2,3-tricarboxylate; (2S,3R)-3-Hydroxybutane-1,2,3-tricarboxylate; Hydroxyacetone; 3-Hydroxypropionyl-CoA; Propane-1-ol; Propionyladenylate; 2-Hydroxybutanoic acid; 3-Oxopropionyl-CoA; (S)-Methylmalonate semialdehyde; Enzyme N6-(lipoyl)lysine; Enzyme N6-(dihydrolipoyl)lysine; 2-(alpha-Hydroxypropyl)thiamine diphosphate; Enzyme N6-(S-propyldihydrolipoyl)lysine; 2-Methyl-trans-aconitate

Modules complete in this genome
Propanoyl-CoA metabolism, propanoyl-CoA => succinyl-CoA (M00741)

Related pathways
Glycolysis / Gluconeogenesis; Citrate cycle (TCA cycle); Glycine, serine and threonine metabolism; Cysteine and methionine metabolism; Valine, leucine and isoleucine degradation; beta-Alanine metabolism; Pyruvate metabolism; C5-Branched dibasic acid metabolism; Pantothenate and CoA biosynthesis
